A KEGG organism pathway
Organism: Helicobacter pylori India7 (Prokaryotes > Bacteria > Campylobacterota > Helicobacter)
Genes are placed on KEGG's reference pathway by orthology. The organism may not use every step.

Genes
- HPIN_00915: heat shock protein 90 [K04079]
- HPIN_t08458: tRNA-Met [K14230]
- HPIN_t08460: tRNA-Met [K14230]
- HPIN_t08486: tRNA-Met [K14230]
- dnaK (HPIN_00530): molecular chaperone DnaK [K04043]
- groEL (HPIN_00040): chaperonin GroEL [K04077; EC 5.6.1.7]

Name of this pathway: Integrated stress response (ISR) signaling pathway - Helicobacter pylori India7
KEGG pathway hpn04156
Class: Cellular Processes > Cell growth and death
